Nucleotide sugar metabolism in Enterococcus faecalis DAPTO 516
Subsystem of AGORA2 Enterococcus faecalis DAPTO 516, a genome-scale metabolic model of Enterococcus faecalis DAPTO 516, version 2.01. It holds 4 reactions and 10 genes.

- CDP-3,6-dideoxy-D-glucose <-> CDP-3,6-dideoxy-D-mannose in the cytosol. CDP-3,6-dideoxy-D-glucose 2-epimerase, encoded by HMPREF9493_RS04265 or WP_002390715.1.
- dTTP + D-Glucose 1-phosphate + H+ -> dTDP-glucose(2-) + Diphosphate in the cytosol. Glucose-1-Phosphate Thymidylyltransferase (EC 2.7.7.24), encoded by WP_002364387.1 or HMPREF9493_RS03705.
- dTDP-glucose(2-) -> dTDP-4-dehydro-6-deoxy-alpha-D-glucose(2-) + H2O in the cytosol. DTDPglucose 4, 6-Dehydratase (EC 4.2.1.46), encoded by HMPREF9493_RS03715 or WP_002369104.1 or HMPREF9493_RS12245 or WP_002359895.1.
- ATP + alpha-D-Ribose 5-phosphate <-> ADP + H+ + D-Ribose 1,5-bisphosphate in the cytosol. ATP:D-ribose-5-phosphate 1-phosphotransferase, encoded by WP_002356618.1 or HMPREF9493_RS14195.

Genes: HMPREF9493_RS04265, WP_002390715.1, WP_002364387.1, HMPREF9493_RS03705, WP_002356618.1, HMPREF9493_RS14195, HMPREF9493_RS03715, WP_002369104.1, HMPREF9493_RS12245, WP_002359895.1